Ribosome - Chryseobacterium sp. D764
KEGG pathway chrd03010
Organism: Chryseobacterium sp. D764 (Prokaryotes > Bacteria > Bacteroidota > Chryseobacterium)
Projected from a reference pathway through KEGG orthologs, so not all of it need apply to this organism.
Only part of this genome's gene assignments is listed here.
Class: Genetic Information Processing > Translation

[Genes]
- rplA (KYG33_11900): large subunit ribosomal protein L1 [K02863]
- rplJ (KYG33_11895): large subunit ribosomal protein L10 [K02864]
- rplK (KYG33_11905): large subunit ribosomal protein L11 [K02867]
- rplM (KYG33_12615): 50S ribosomal protein L13 [K02871]
- rplN (KYG33_17010): large subunit ribosomal protein L14 [K02874]
- rplO (KYG33_17055): large subunit ribosomal protein L15 [K02876]
- rplP (KYG33_16995): large subunit ribosomal protein L16 [K02878]
- rplQ (KYG33_17095): large subunit ribosomal protein L17 [K02879]
- rplR (KYG33_17040): large subunit ribosomal protein L18 [K02881]
- rplT (KYG33_03140): large subunit ribosomal protein L20 [K02887]
- rplU (KYG33_13940): large subunit ribosomal protein L21 [K02888]
- rplV (KYG33_16985): large subunit ribosomal protein L22 [K02890]
- rplW (KYG33_16970): large subunit ribosomal protein L23 [K02892]
- rplX (KYG33_17015): large subunit ribosomal protein L24 [K02895]
- rpmA (KYG33_13935): large subunit ribosomal protein L27 [K02899]
- rpmB (KYG33_10780): large subunit ribosomal protein L28 [K02902]
- rpmC (KYG33_17000): large subunit ribosomal protein L29 [K02904]
- rplC (KYG33_16960): large subunit ribosomal protein L3 [K02906]
- rpmD (KYG33_17050): large subunit ribosomal protein L30 [K02907]
- KYG33_12770: type B 50S ribosomal protein L31 [K02909]
- rpmF (KYG33_12465): large subunit ribosomal protein L32 [K02911]
- rpmG (KYG33_10785): large subunit ribosomal protein L33 [K02913]
- rpmH (KYG33_12430): large subunit ribosomal protein L34 [K02914]
- rpmI (KYG33_03145): large subunit ribosomal protein L35 [K02916]
- rpmJ (KYG33_17070): large subunit ribosomal protein L36 [K02919]
- rplE (KYG33_17020): large subunit ribosomal protein L5 [K02931]
- rplL (KYG33_11890): large subunit ribosomal protein L7/L12 [K02935]
- rplI (KYG33_04995): large subunit ribosomal protein L9 [K02939]
- rpsA (KYG33_21780): small subunit ribosomal protein S1 [K02945]
- rpsK (KYG33_17080): small subunit ribosomal protein S11 [K02948]
- rpsL (KYG33_16880): small subunit ribosomal protein S12 [K02950]
- rpsM (KYG33_17075): small subunit ribosomal protein S13 [K02952]
- rpsN (KYG33_17025): small subunit ribosomal protein S14 [K02954]
- rpsO (KYG33_21015): small subunit ribosomal protein S15 [K02956]
- rpsQ (KYG33_17005): small subunit ribosomal protein S17 [K02961]
- rpsR (KYG33_04990): small subunit ribosomal protein S18 [K02963]
- rpsS (KYG33_16980): small subunit ribosomal protein S19 [K02965]
- rpsB (KYG33_12605): small subunit ribosomal protein S2 [K02967]
- rpsU (KYG33_12015): small subunit ribosomal protein S21 [K02970]
- rpsC (KYG33_16990): small subunit ribosomal protein S3 [K02982]
- rpsD (KYG33_17085): small subunit ribosomal protein S4 [K02986]
- rpsE (KYG33_17045): small subunit ribosomal protein S5 [K02988]
- rpsF (KYG33_04985): small subunit ribosomal protein S6 [K02990]
- rpsG (KYG33_16885): small subunit ribosomal protein S7 [K02992]
- rpsH (KYG33_17030): small subunit ribosomal protein S8 [K02994]
- rpsI (KYG33_12610): small subunit ribosomal protein S9 [K02996]
- KYG33_12160: 30S ribosomal protein THX [K19033]
